Cysteine Metabolism in an organism or community that the file does not name
Subsystem of SRR9274808.asm1 (Gibbons-Lab/2021_microbiome_course_data), a genome-scale metabolic model of an organism or community that the file does not name. It holds 13 reactions and 12 genes.
The model file names no subsystems; reactions are grouped by the subsystem or pathway that their identifiers have in BiGG, VMH, KEGG or MetaCyc, so a group may be only a fragment of its pathway.

1. 3-sulfino-alanine transaminase (irreversible) (3SALATAi), EC 2.6.1.1
   3-Sulfino-L-alanine + 2-Oxoglutarate + H+ ⇌ 3-Sulfinopyruvate + L-Glutamate  (cytosol)
   Genes: k141_16_12

2. Alanyl aminopeptidase (cys-gly) (AMPTASECG), EC 3.4.11.1, 3.4.11.2, 3.4.11.23, 3.4.13.-, 3.4.13.18
   Cys Gly + H2O → L-Cysteine + Glycine  (cytosol)
   Genes: k141_23_144 or k141_36_23

3. Cysteine Desulfhydrase (CYSDS), EC 4.4.1.1, 4.4.1.28, 4.4.1.8
   L-Cysteine + H2O → Hydrogen sulfide + Ammonium + Pyruvate  (cytosol)
   Genes: k141_44_164 or k141_44_182 or k141_44_20

4. Cysteine synthase (CYSS), EC 2.5.1.47, 2.5.1.65
   O-Acetyl-L-serine + Hydrogen sulfide → Acetate + L-Cysteine + H+  (cytosol)
   Genes: k141_44_183 or k141_44_71

5. Cysteine desulfurase (CYSDSF)
   L-Cysteine ⇌ L-Alanine + Sulfur  (cytosol)
   Genes: k141_26_61

6. Cysteine transaminase (CYSTA), EC 2.6.1.1, 2.6.1.3
   2-Oxoglutarate + L-Cysteine → L-Glutamate + Mercaptopyruvate  (cytosol)
   Genes: k141_16_12 or k141_43_24

7. Cysteine synthase (CYSS_2), EC 2.5.1.47, 2.5.1.65
   O-Acetyl-L-serine + Hydrogen sulfide → Acetate + L-Cysteine + H+  (cytosol)
   Genes: k141_44_183

8. ASPA2
   3-Sulfino-L-alanine + 2-Oxoglutarate + H+ → 3-Sulfinopyruvate + L-Glutamate  (cytosol)
   Genes: k141_16_12

9. Phosphoadenylyl-sulfate reductase (thioredoxin) (PAPSR), EC 1.8.4.8
   3'-Phosphoadenylyl sulfate + Reduced thioredoxin → 2 H+ + Adenosine 3',5'-bisphosphate + Sulfite + Oxidized thioredoxin  (cytosol)
   Genes: k141_20_5

10. Serine O-acetyltransferase (SERAT), EC 2.3.1.30
   Acetyl-CoA + L-Serine ⇌ O-Acetyl-L-serine + CoA  (cytosol)
   Genes: k141_23_101

11. Cysteine synthase  Thiosulfate (AHSERL4), EC 2.5.1.47, 2.5.1.49, 4.2.99.8
   O-Acetyl-L-serine + Reduced thioredoxin + Thiosulfate → Acetate + L-Cysteine + H+ + Sulfite + Oxidized thioredoxin  (cytosol)
   Genes: k141_44_183 or k141_44_71

12. O-acetyl-L-serine sulfhydrylase (SLCYSS), EC 2.5.1.47
   O-Acetyl-L-serine + Thiosulfate → Acetate + S-Sulfo-L-cysteine  (cytosol)
   Genes: k141_44_164 or k141_44_183

13. S-sulfo-L-cysteine sulfite lyase (SCYSSL)
   2 Reduced glutathione + S-Sulfo-L-cysteine → L-Cysteine + Oxidized glutathione + H+ + Sulfite  (cytosol)

Genes: k141_16_12, k141_44_183, k141_44_71, k141_23_144, k141_36_23, k141_44_164, k141_44_182, k141_44_20, k141_26_61, k141_43_24, k141_20_5, k141_23_101